One subsystem of Path2Models BMID000000141685, a genome-scale metabolic model of Vibrio furnissii (strain DSM 14383 / NCTC 11218): 6 reactions and 7 genes.
The model assigns no subsystems; reactions are grouped by the KEGG pathway of their KEGG reaction, so a group may be only a fragment of its pathway. Arrows are two-way because the pipeline did not curate directions.

1. R07859, EC 3.1.1.4
   alpha-linolenate + 1-acylglycerophosphocholine <=> a 1,2-diacyl-sn-glycero-3-phosphocholine + H2O  (intracellular)
   Genes: vfu_B01358 or MetaCyc_GHFS_4411_MONOMER

2. R07860, EC 3.1.1.32
   2-acylglycerophosphocholine + alpha-linolenate <=> a 1,2-diacyl-sn-glycero-3-phosphocholine + H2O  (intracellular)
   Genes: vfu_B01358

3. R07889, EC 4.2.1.17, 4.2.1.74
   H2O + OPC8-trans-2-enoyl-CoA <=> OPC8-3-hydroxyacyl-CoA  (intracellular)
   Genes: MetaCyc_GHFS_4475_MONOMER or MetaCyc_GHFS_4482_MONOMER or MetaCyc_GHFS_4483_MONOMER

4. R07893, EC 4.2.1.17, 4.2.1.74
   H2O + OPC6-trans-2-enoyl-CoA <=> OPC6-3-hydroxyacyl-CoA  (intracellular)
   Genes: MetaCyc_GHFS_4475_MONOMER or MetaCyc_GHFS_4482_MONOMER or MetaCyc_GHFS_4483_MONOMER

5. R07897, EC 4.2.1.17, 4.2.1.74
   H2O + OPC4-trans-2-enoyl-CoA <=> OPC4-3-hydroxyacyl-CoA  (intracellular)
   Genes: MetaCyc_GHFS_4475_MONOMER or MetaCyc_GHFS_4482_MONOMER or MetaCyc_GHFS_4483_MONOMER

6. R07902, EC 3.1.2.20, 3.2.1.-
   H2O + jasmonoyl-CoA <=> H(+) + CoA + (+)-7-iso-jasmonate  (intracellular)
   Genes: MetaCyc_GHFS_1424_MONOMER or MetaCyc_GHFS_2203_MONOMER

Subsystem: alpha-Linolenic acid metabolism